A KEGG organism pathway
Organism: Pseudonocardia sp. AL041005-10 (Prokaryotes > Bacteria > Actinomycetota > Pseudonocardia)
Projected from a reference pathway through KEGG orthologs, so not all of it need apply to this organism.

[Reactions]
* 3,4-Dihydroxybenzoate => 3-Carboxy-cis,cis-muconate. 3,4-Dihydroxybenzoate + Oxygen <=> 3-Carboxy-cis,cis-muconate (R01631, EC 1.13.11.3). Catalysed by protocatechuate 3,4-dioxygenase, alpha subunit: WY02_22675; protocatechuate 3,4-dioxygenase, beta subunit: WY02_22670.
* 3,4-Dihydroxybenzoate => 4-Carboxy-2-hydroxymuconate semialdehyde. 3,4-Dihydroxybenzoate + Oxygen <=> 4-Carboxy-2-hydroxymuconate semialdehyde (R01632, EC 1.13.11.8). Catalysed by protocatechuate 4,5-dioxygenase, beta chain: WY02_25080.

Name of this pathway: Polycyclic aromatic hydrocarbon degradation - Pseudonocardia sp. AL041005-10
KEGG pathway psea00624
Class: Metabolism > Xenobiotics biodegradation and metabolism
